CHCC10675 (Chrats-Melkonian/mi_cheese): Galactose metabolism
Organism: an organism or community that the file does not name
3 reactions and 4 genes.
The model file names no subsystems; reactions are grouped by the subsystem or pathway that their identifiers have in BiGG, VMH, KEGG or MetaCyc, so a group may be only a fragment of its pathway.

reaction | equation | compartment | EC | gene rule | PMID
6PGALSZ: 6-phospho-beta-galactosidase | H2O + Lactose-6-phosphate => D-Glucose + D-Galactose 6-phosphate | cytosol | - | CHCC10675_ID_88_5 | -
GAL6PI: Galactose-6-phosphate isomerase | D-Galactose 6-phosphate <=> D-Tagatose 6-phosphate | cytosol | - | CHCC10675_ID_88_10 and CHCC10675_ID_88_11 | -
GALT: Galactose 1 phosphate uridylyltransferase | Alpha-D-Galactose 1-phosphate + H+ + UTP <=> Diphosphate + UDPgalactose | cytosol | 2.7.7.64 | CHCC10675_ID_22_62 | -

Genes: CHCC10675_ID_88_5, CHCC10675_ID_88_10, CHCC10675_ID_88_11, CHCC10675_ID_22_62